One subsystem of Path2Models BMID000000141427, a genome-scale metabolic model of Chlorobium tepidum (strain ATCC 49652 / DSM 12025 / TLS): 3 reactions and 2 genes.
The model assigns no subsystems; reactions are grouped by the KEGG pathway of their KEGG reaction, so a group may be only a fragment of its pathway. Arrows are two-way because the pipeline did not curate directions.

1. Testosterone:NADP+ 17-oxidoreductase, EC 1.1.1.239, 1.1.1.51, 1.1.1.62, 1.1.1.63, 1.1.1.64
   H(+) + androstenedione + NADPH <=> testosterone + NADP(+)  (intracellular)
   Genes: MetaCyc_GHN0_1074_MONOMER or MetaCyc_GHN0_1989_MONOMER

2. Androsterone:NADP+ oxidoreductase, EC 1.1.1.209, 1.1.1.213, 1.1.1.50
   H(+) + 5alpha-androstane-3,17-dione + NADPH <=> NADP(+) + androsterone  (intracellular)

3. Pregnenolone:NAD+ 3-oxidoreductase, EC 1.1.1.145, 1.1.1.51, 5.3.3.1
   H(+) + NADH(2-) + progesterone <=> pregnenolone + NAD(+)  (intracellular)
   Genes: MetaCyc_GHN0_1074_MONOMER or MetaCyc_GHN0_1989_MONOMER

Subsystem: Steroid hormone biosynthesis